filtered-Reactions.tbl (DriesClose/Validation-PaRMMoSaHN): purine deoxyribonucleosides degradation II
Organism: an organism or community that the file does not name
13 reactions and 3 genes.

1. Adenosine aminohydrolase, EC 3.5.4.4
   H2O + H+ + Adenosine => NH3 + Inosine  (cytosol)
   Genes: BCPNCO_08780

2. inosine:phosphate alpha-D-ribosyltransferase, EC 2.4.2.1
   Phosphate + Inosine <=> Ribose 1-phosphate + HYXN  (cytosol)
   Genes: BCPNCO_10610

3. Deoxyinosine:orthophosphate ribosyltransferase, EC 2.4.2.2, 2.4.2.4
   Phosphate + Deoxyinosine <=> HYXN + deoxyribose-1-phosphate  (cytosol)
   Genes: BCPNCO_08025 or BCPNCO_10610

4. Deoxyguanosine:orthophosphate ribosyltransferase, EC 2.4.2.2, 2.4.2.4
   Phosphate + Deoxyguanosine <=> Guanine + deoxyribose-1-phosphate  (cytosol)
   Genes: BCPNCO_08025 or BCPNCO_10610

5. guanosine:phosphate alpha-D-ribosyltransferase, EC 2.4.2.1
   Phosphate + Guanosine <=> Ribose 1-phosphate + Guanine  (cytosol)
   Genes: BCPNCO_10610

6. Adenosine:phosphate alpha-D-ribosyltransferase, EC 2.4.2.1
   Phosphate + Adenosine <=> Adenine + Ribose 1-phosphate  (cytosol)
   Genes: BCPNCO_10610

7. Deoxyadenosine:orthophosphate ribosyltransferase, EC 2.4.2.1
   Phosphate + Deoxyadenosine <=> Adenine + deoxyribose-1-phosphate  (cytosol)
   Genes: BCPNCO_10610

8. deoxyuridine:orthophosphate 2-deoxy-D-ribosyltransferase, EC 2.4.2.2, 2.4.2.4
   Phosphate + Deoxyuridine <=> Uracil + deoxyribose-1-phosphate  (cytosol)
   Genes: BCPNCO_08025 or BCPNCO_10610

9. purine-nucleoside:phosphate ribosyltransferase, EC 2.4.2.1
   Phosphate + Nebularine <=> Ribose 1-phosphate + Purine  (cytosol)
   Genes: BCPNCO_10610

10. N-Ribosylnicotinamide:orthophosphate ribosyltransferase, EC 2.4.2.1
   Phosphate + N-Ribosylnicotinamide => H+ + Ribose 1-phosphate + Nicotinamide  (cytosol)
   Genes: BCPNCO_10610

11. Nicotinate D-ribonucleoside:orthophosphate ribosyltransferase, EC 2.4.2.1
   Phosphate + Nicotinate D-ribonucleoside => H+ + Ribose 1-phosphate + Niacin  (cytosol)
   Genes: BCPNCO_10610

12. Xanthosine:orthophosphate ribosyltransferase, EC 2.4.2.1
   Phosphate + Xanthosine => Ribose 1-phosphate + XAN  (cytosol)
   Genes: BCPNCO_10610

13. Deoxyadenosine aminohydrolase, EC 3.5.4.4
   H2O + H+ + Deoxyadenosine => NH3 + Deoxyinosine  (cytosol)
   Genes: BCPNCO_08780

Genes: BCPNCO_08780, BCPNCO_10610, BCPNCO_08025